One subsystem of 33043.0 (lanl/friendlyNets), a genome-scale metabolic model of Coprococcus eutactus: 3 reactions and 1 gene.
The model file names no subsystems; reactions are grouped by the subsystem or pathway that their identifiers have in BiGG, VMH, KEGG or MetaCyc, so a group may be only a fragment of its pathway.

reaction | equation | compartment | EC | gene rule | PMID
Biotin:CoA ligase (AMP-forming) | BIOT + ATP → PPi + Biotinyl-5-AMP | cytosol | 6.2.1.11, 6.3.4.10, 6.3.4.11 | NQ536_RS03920 | -
Biotinyl-5'-AMP:apo-[carboxylase] ligase (AMP-forming) | Biotinyl-5-AMP + Apo-[carboxylase] ⇌ AMP + H+ + Holo-[carboxylase] | cytosol | 6.3.4.10, 6.3.4.11, 6.3.4.15 | NQ536_RS03920 | -
S-Adenosyl-L-methionine:8-amino-7-oxononanoate aminotransferase | 8-Amino-7-oxononanoate + S-Adenosyl-L-methionine → 7-8-Diaminononanoate + S-Adenosyl-4-methylthio-2-oxobutanoate | cytosol | 2.6.1.62 | - | -

Subsystem: Biotin metabolism